Exchange and demand reactions in an organism or community that the file does not name
Subsystem of SRR9205804.asm1 (Gibbons-Lab/2021_microbiome_course_data), a genome-scale metabolic model of an organism or community that the file does not name. It holds 197 reactions.

Boundary reactions, cytosol, leaves the system: 2-Octaprenyl-6-hydroxyphenol; 4-Hydroxy-benzyl alcohol.

Boundary reactions, extracellular space, both ways: (S)-Propane-1,2-diol; 1,4-alpha-D-glucan; N 2 methyl 3 5 dinitrophenyl 4 methyl 3 5 dinitroaniline; 2 methylpropanoic acid; D-Glycerate 2-phosphate; N N bis 3 5 dinitrotolyl amine; 3 AMP; 3 CMP; Guanosine 3 phosphate; 3 methylbutanoic acid; 3-Phospho-D-glycerate; 3 UMP; 4-Aminobutanoate; 4-Aminobenzoate; Trans 4 Hydroxy L proline; L-alanine-D-glutamate-meso-2,6-diaminoheptanedioate; L-alanine-L-glutamate; Alpha L Arabinan; 3 Hydroxypentanoic acid; D-Arabitol; Acetaldehyde; N-Acetyl-D-glucosamine; N-Acetyl-L-glutamate; N-Acetyl-D-mannosamine; N-Acetylmuramate; R Acetoin; 2-Oxoglutarate; D-Alanine; L-Alanine; Alginate 5 units of D mannuronate completelly acetylated; Allantoin; N-Acetyl-D-glucosamine(anhydrous)N-Acetylmuramic acid; L-Arabinose; Alpha-L-Arabinan (3 subunits); Arbutin 6-phosphate; Arbutin; L-Arginine; L-Asparagine; L-Aspartate; Benzoate; Calcium; L-Carnosine; Cellobiose; Choline; Citrate; Chloride; CO2; Co2+; Copper; L-Cysteine; Deoxyadenosine; Decanoate (n-C10:0); Deoxycytidine; Deoxyguanosine; Dihydroxyacetone; Diacetyl; Deoxyinosine; Deoxyuridine; Enterochelin; Ethanolamine; D-Fructose 6-phosphate; Formaldehyde; Fe2+; Iron (Fe3+); Fe(III)dicitrate; Ferrypyoverdine P putida KT2440 specific; Fe-enterobactin; Folate; Formate; D-Fructose; Sn-Glycero-3-phosphocholine; Glycerophosphoglycerol; Glycerophosphoserine; D-Glucose 6-phosphate; Beta D-Galactose; D-Galactose; Galactitol; D-Galacturonate; D-Glucosamine 6-phosphate; D-Glucosamine; Glycolaldehyde; D-Glucose; D-Glucuronate; L-Glutamine; L-Glutamate; Beta-1,3/1,4-glucan (Barley, n=4, Glc beta1->3,4 Glc); Beta-1,3/1,4-glucan (Barley, n=6, Glc beta1->3,4 Glc); Glycine; D-Glyceraldehyde; Glycine betaine; Glycerol 3-phosphate; Glycerol; Reduced glutathione; Guanine; Hydrogen peroxide; H2O; Hydrogen sulfide; H+; L-Histidine; Hexanoate (n-C6:0); Isobutanol; L-Isoleucine; Indole; Myo-Inositol; Inosine; Iron bound extracellular staphyloferrin A; Iron bound extracellular staphyloferrin B; Potassium; L-Lactate; Lactose; L-Leucine; Laminaribiose; L-Lysine; L-Lyxose; M-Xylene; L-Malate; Maltose; D-Mannose 6-phosphate; D-Mannose; Mannotriose (beta-1,4); Melibiose; Methanol; D-Methionine; L-Methionine; L Methionine S oxide; Magnesium; Manganese; D-Mannitol; Molybdate; Methanesulfonate; Nitrous oxide; Nicotinate; Nicotinamide; Ammonium; Nitrite; Nitrate; Nitric oxide; O2; Octadecenoate (n-C18:1); Octanoate (n-C8:0); Oxalate; P-methyltoluene; Phenylacetaldehyde; Phenylethyl alcohol; Phenethylamine; Phosphoenolpyruvate; L-Phenylalanine; Protoheme; Phosphate; Propanoyl phosphate.

Boundary reactions, extracellular space, both ways: Phosphonate; L-Proline; L-Prolinylglycine; O-Phospho-L-serine; Pentanoate; Putrescine; Pyoverdine P putida specific; Raffinose; L-Rhamnose; Salmochelin-S4; Salmochelin-S4-Fe-III; D-Sorbitol; D-Serine; L-Serine; Sulfite; Sulfate; Spermidine; Staphyloferrin A; Staphyloferrin B; Sucrose; D-tartrate; Tetrathionate; Thiamin; L-Threonine; L-Threonine O-3-phosphate; Thymine; Thymidine; 2 4 6 Trinitrotoluene; Toluene; Trehalose; L-Tryptophan; Thiosulfate; L-Tyrosine; Undecaprenyl diphosphate; Undecaprenyl phosphate; UDPglucose; Uracil; Urea; L-Valine; Xanthosine; Xylotriose; D-Xylose; Xylan (4 backbone units, 1 glcur side chain); Xylobiose; Zinc.